Reactions with no subsystem in Komagataella phaffii GS115 (part 39 of 117)
Subsystem of modelPP_COL (edkerk/pcSecYeastSpecies), a genome-scale metabolic model of Komagataella phaffii GS115. It holds 18080 reactions and 849 genes.

reaction | equation | compartment | EC | gene rule | PMID
r_PAS_chr1-3_0210_subunit_degradation | 182 H2O + 182 ATP + PAS_chr1-3_0210_subunit -> 182 H+ + 182 Phosphate + 5 L-Glutamine + 8 L-Glutamate + 182 ADP + 4 L-Methionine + 8 L-Serine + 5 L-Alanine + 8 L-Aspartate + 9 Glycine + 7 L-Asparagine + 9 L-Arginine + 5 L-Tryptophan + 6 L-Phenylalanine + 12 L-Lysine + 9 L-Tyrosine + 10 L-Threonine + L-Cysteine + 7 L-Leucine + 3 L-Histidine + 11 L-Valine + 11 L-Proline + 3 L-Isoleucine | cytoplasm | - | - | -
r_PAS_chr1-3_0212_SP_degradation | 27 H2O + 27 ATP + PAS_chr1-3_0212_sp -> 27 H+ + 27 Phosphate + L-Glutamate + 27 ADP + L-Methionine + 2 L-Serine + Glycine + 2 L-Phenylalanine + 2 L-Threonine + 4 L-Leucine + L-Histidine + 4 L-Valine + L-Proline + 2 L-Isoleucine | cytoplasm | - | - | -
r_PAS_chr1-3_0218_SP_degradation | 27 H2O + 27 ATP + PAS_chr1-3_0218_sp -> 27 H+ + 27 Phosphate + L-Glutamate + 27 ADP + L-Methionine + 2 L-Alanine + L-Tryptophan + L-Phenylalanine + 2 L-Lysine + L-Tyrosine + L-Threonine + L-Cysteine + 5 L-Leucine + L-Histidine + L-Valine + 3 L-Isoleucine | cytoplasm | - | - | -
r_PAS_chr1-3_0220_subunit_degradation | 505 H2O + 505 ATP + PAS_chr1-3_0220_subunit -> 505 H+ + 505 Phosphate + 11 L-Glutamine + 23 L-Glutamate + 505 ADP + 10 L-Methionine + 29 L-Serine + 22 L-Alanine + 21 L-Aspartate + 19 Glycine + 25 L-Asparagine + 14 L-Arginine + L-Tryptophan + 11 L-Phenylalanine + 32 L-Lysine + 22 L-Tyrosine + 21 L-Threonine + 8 L-Cysteine + 40 L-Leucine + 9 L-Histidine + 26 L-Valine + 20 L-Proline + 26 L-Isoleucine | cytoplasm | - | - | -
r_PAS_chr1-3_0226_SP_degradation | 24 H2O + 24 ATP + PAS_chr1-3_0226_sp -> 24 H+ + 24 Phosphate + 24 ADP + 2 L-Methionine + 4 L-Serine + L-Alanine + Glycine + L-Phenylalanine + L-Lysine + 2 L-Cysteine + 5 L-Leucine + L-Valine + L-Isoleucine | cytoplasm | - | - | -
r_PAS_chr1-3_0238_subunit_degradation | 638 H2O + 638 ATP + PAS_chr1-3_0238_subunit -> 638 H+ + 638 Phosphate + 19 L-Glutamine + 18 L-Glutamate + 638 ADP + 9 L-Methionine + 41 L-Serine + 14 L-Alanine + 30 L-Aspartate + 19 Glycine + 36 L-Asparagine + 19 L-Arginine + 7 L-Tryptophan + 22 L-Phenylalanine + 40 L-Lysine + 30 L-Tyrosine + 37 L-Threonine + 5 L-Cysteine + 62 L-Leucine + 12 L-Histidine + 25 L-Valine + 23 L-Proline + 24 L-Isoleucine | cytoplasm | - | - | -
r_PAS_chr1-3_0244_subunit_degradation | 631 H2O + 631 ATP + PAS_chr1-3_0244_subunit -> 631 H+ + 631 Phosphate + 13 L-Glutamine + 34 L-Glutamate + 631 ADP + 14 L-Methionine + 33 L-Serine + 31 L-Alanine + 38 L-Aspartate + 38 Glycine + 16 L-Asparagine + 30 L-Arginine + 3 L-Tryptophan + 20 L-Phenylalanine + 40 L-Lysine + 18 L-Tyrosine + 21 L-Threonine + 5 L-Cysteine + 43 L-Leucine + 4 L-Histidine + 43 L-Valine + 12 L-Proline + 31 L-Isoleucine | cytoplasm | - | - | -
r_PAS_chr1-3_0248_SP_degradation | 23 H2O + 23 ATP + PAS_chr1-3_0248_sp -> 23 H+ + 23 Phosphate + 23 ADP + L-Methionine + 2 L-Serine + L-Alanine + Glycine + L-Lysine + 3 L-Threonine + L-Cysteine + 4 L-Leucine + 2 L-Valine + 2 L-Isoleucine | cytoplasm | - | - | -
r_PAS_chr1-3_0250_subunit_degradation | 461 H2O + 461 ATP + PAS_chr1-3_0250_subunit -> 461 H+ + 461 Phosphate + 15 L-Glutamine + 16 L-Glutamate + 461 ADP + 7 L-Methionine + 22 L-Serine + 30 L-Alanine + 11 L-Aspartate + 30 Glycine + 10 L-Asparagine + 28 L-Arginine + L-Tryptophan + 26 L-Phenylalanine + 17 L-Lysine + 17 L-Tyrosine + 17 L-Threonine + L-Cysteine + 35 L-Leucine + 7 L-Histidine + 29 L-Valine + 15 L-Proline + 22 L-Isoleucine | cytoplasm | - | - | -
r_PAS_chr1-3_0251_SP_degradation | 27 H2O + 27 ATP + PAS_chr1-3_0251_sp -> 27 H+ + 27 Phosphate + 27 ADP + L-Methionine + L-Serine + 2 L-Alanine + L-Aspartate + Glycine + 2 L-Asparagine + 2 L-Arginine + L-Lysine + 4 L-Tyrosine + 2 L-Leucine + L-Histidine + 3 L-Proline | cytoplasm | - | - | -
r_PAS_chr1-3_0269_subunit_degradation | 614 H2O + 614 ATP + PAS_chr1-3_0269_subunit -> 614 H+ + 614 Phosphate + 19 L-Glutamine + 26 L-Glutamate + 614 ADP + 17 L-Methionine + 24 L-Serine + 31 L-Alanine + 26 L-Aspartate + 31 Glycine + 29 L-Asparagine + 25 L-Arginine + 2 L-Tryptophan + 10 L-Phenylalanine + 36 L-Lysine + 21 L-Tyrosine + 26 L-Threonine + 4 L-Cysteine + 47 L-Leucine + 11 L-Histidine + 39 L-Valine + 19 L-Proline + 31 L-Isoleucine | cytoplasm | - | - | -
r_PAS_chr1-3_0271_subunit_degradation | 569 H2O + 569 ATP + PAS_chr1-3_0271_subunit -> 569 H+ + 569 Phosphate + 21 L-Glutamine + 27 L-Glutamate + 569 ADP + 14 L-Methionine + 26 L-Serine + 21 L-Alanine + 25 L-Aspartate + 26 Glycine + 22 L-Asparagine + 27 L-Arginine + 4 L-Tryptophan + 18 L-Phenylalanine + 32 L-Lysine + 16 L-Tyrosine + 15 L-Threonine + 8 L-Cysteine + 45 L-Leucine + 13 L-Histidine + 24 L-Valine + 25 L-Proline + 30 L-Isoleucine | cytoplasm | - | - | -
r_PAS_chr1-3_0273_SP_degradation | 27 H2O + 27 ATP + PAS_chr1-3_0273_sp -> 27 H+ + 27 Phosphate + 27 ADP + L-Methionine + 2 L-Serine + 5 L-Alanine + L-Aspartate + L-Arginine + L-Threonine + L-Cysteine + 4 L-Leucine + L-Histidine + 2 L-Valine + L-Proline + L-Isoleucine | cytoplasm | - | - | -
r_PAS_chr1-4_0017_SP_degradation | 27 H2O + 27 ATP + PAS_chr1-4_0017_sp -> 27 H+ + 27 Phosphate + L-Glutamine + L-Glutamate + 27 ADP + 2 L-Methionine + Glycine + L-Asparagine + 3 L-Phenylalanine + L-Tyrosine + 4 L-Threonine + L-Cysteine + 3 L-Leucine + 2 L-Valine + L-Proline | cytoplasm | - | - | -
r_PAS_chr1-4_0019_subunit_degradation | 711 H2O + 711 ATP + PAS_chr1-4_0019_subunit -> 711 H+ + 711 Phosphate + 24 L-Glutamine + 27 L-Glutamate + 711 ADP + 10 L-Methionine + 60 L-Serine + 25 L-Alanine + 21 L-Aspartate + 32 Glycine + 28 L-Asparagine + 38 L-Arginine + 6 L-Tryptophan + 31 L-Phenylalanine + 39 L-Lysine + 25 L-Tyrosine + 23 L-Threonine + 3 L-Cysteine + 45 L-Leucine + 12 L-Histidine + 35 L-Valine + 28 L-Proline + 36 L-Isoleucine | cytoplasm | - | - | -
r_PAS_chr1-4_0039_subunit_degradation | 144 H2O + 144 ATP + PAS_chr1-4_0039_subunit -> 144 H+ + 144 Phosphate + 9 L-Glutamate + 144 ADP + 2 L-Methionine + 9 L-Serine + 9 L-Alanine + 6 L-Aspartate + 2 Glycine + 6 L-Asparagine + 10 L-Arginine + L-Tryptophan + 5 L-Phenylalanine + 10 L-Lysine + 4 L-Tyrosine + 3 L-Threonine + L-Cysteine + 5 L-Leucine + 3 L-Histidine + 7 L-Valine + 10 L-Proline + 10 L-Isoleucine | cytoplasm | - | - | -
r_PAS_chr1-4_0050_SP_degradation | 27 H2O + 27 ATP + PAS_chr1-4_0050_sp -> 27 H+ + 27 Phosphate + 27 ADP + 2 L-Methionine + 3 L-Serine + L-Alanine + Glycine + L-Arginine + 3 L-Phenylalanine + 2 L-Lysine + 2 L-Threonine + 3 L-Leucine + 3 L-Isoleucine | cytoplasm | - | - | -
r_PAS_chr1-4_0058_subunit_degradation | 890 H2O + 890 ATP + PAS_chr1-4_0058_subunit -> 890 H+ + 890 Phosphate + 18 L-Glutamine + 52 L-Glutamate + 890 ADP + 17 L-Methionine + 52 L-Serine + 34 L-Alanine + 35 L-Aspartate + 56 Glycine + 26 L-Asparagine + 30 L-Arginine + 5 L-Tryptophan + 29 L-Phenylalanine + 50 L-Lysine + 35 L-Tyrosine + 33 L-Threonine + 8 L-Cysteine + 62 L-Leucine + 20 L-Histidine + 51 L-Valine + 35 L-Proline + 38 L-Isoleucine | cytoplasm | - | - | -
r_PAS_chr1-4_0071_subunit_degradation | 289 H2O + 289 ATP + PAS_chr1-4_0071_subunit -> 289 H+ + 289 Phosphate + 10 L-Glutamine + 16 L-Glutamate + 289 ADP + 2 L-Methionine + 22 L-Serine + 15 L-Alanine + 8 L-Aspartate + 14 Glycine + 15 L-Asparagine + 7 L-Arginine + 6 L-Tryptophan + 9 L-Phenylalanine + 18 L-Lysine + 9 L-Tyrosine + 10 L-Threonine + 21 L-Leucine + 7 L-Histidine + 15 L-Valine + 9 L-Proline + 11 L-Isoleucine | cytoplasm | - | - | -
r_PAS_chr1-4_0090_SP_degradation | 27 H2O + 27 ATP + PAS_chr1-4_0090_sp -> 27 H+ + 27 Phosphate + L-Glutamate + 27 ADP + L-Methionine + 7 L-Serine + 4 L-Aspartate + 2 Glycine + L-Asparagine + L-Phenylalanine + L-Lysine + L-Leucine + 2 L-Isoleucine | cytoplasm | - | - | -
r_PAS_chr1-4_0093_SP_degradation | 27 H2O + 27 ATP + PAS_chr1-4_0093_sp -> 27 H+ + 27 Phosphate + 2 L-Glutamate + 27 ADP + L-Methionine + 4 L-Serine + L-Aspartate + Glycine + L-Asparagine + L-Phenylalanine + 6 L-Lysine + 2 L-Tyrosine + L-Leucine + L-Valine | cytoplasm | - | - | -
r_PAS_chr1-4_0104_subunit_degradation | 586 H2O + 586 ATP + PAS_chr1-4_0104_subunit -> 586 H+ + 586 Phosphate + 23 L-Glutamine + 29 L-Glutamate + 586 ADP + 9 L-Methionine + 41 L-Serine + 25 L-Alanine + 23 L-Aspartate + 17 Glycine + 37 L-Asparagine + 25 L-Arginine + 2 L-Tryptophan + 21 L-Phenylalanine + 28 L-Lysine + 17 L-Tyrosine + 21 L-Threonine + 9 L-Cysteine + 50 L-Leucine + 6 L-Histidine + 25 L-Valine + 18 L-Proline + 26 L-Isoleucine | cytoplasm | - | - | -
r_PAS_chr1-4_0124_subunit_degradation | 559 H2O + 559 ATP + PAS_chr1-4_0124_subunit -> 559 H+ + 559 Phosphate + 13 L-Glutamine + 16 L-Glutamate + 559 ADP + 8 L-Methionine + 46 L-Serine + 13 L-Alanine + 21 L-Aspartate + 29 Glycine + 20 L-Asparagine + 18 L-Arginine + 4 L-Tryptophan + 16 L-Phenylalanine + 26 L-Lysine + 8 L-Tyrosine + 32 L-Threonine + 6 L-Cysteine + 41 L-Leucine + 20 L-Histidine + 33 L-Valine + 25 L-Proline + 36 L-Isoleucine | cytoplasm | - | - | -
r_PAS_chr1-4_0149_SP_degradation | 36 H2O + 36 ATP + PAS_chr1-4_0149_sp -> 36 H+ + 36 Phosphate + L-Glutamine + L-Glutamate + 36 ADP + L-Methionine + 4 L-Serine + L-Alanine + L-Aspartate + Glycine + L-Asparagine + L-Tryptophan + 3 L-Threonine + L-Cysteine + 3 L-Leucine + L-Histidine + 2 L-Valine + 6 L-Isoleucine | cytoplasm | - | - | -
r_PAS_chr1-4_0187_SP_degradation | 27 H2O + 27 ATP + PAS_chr1-4_0187_sp -> 27 H+ + 27 Phosphate + 3 L-Glutamine + 27 ADP + 2 L-Methionine + L-Serine + 2 L-Alanine + 2 L-Asparagine + L-Arginine + L-Phenylalanine + L-Threonine + 5 L-Leucine + 2 L-Valine + L-Isoleucine | cytoplasm | - | - | -
r_PAS_chr1-4_0207_subunit_degradation | 211 H2O + 211 ATP + PAS_chr1-4_0207_subunit -> 211 H+ + 211 Phosphate + 12 L-Glutamine + 17 L-Glutamate + 211 ADP + 6 L-Methionine + 12 L-Serine + 13 L-Alanine + 8 L-Aspartate + 8 Glycine + 4 L-Asparagine + 9 L-Arginine + L-Tryptophan + 7 L-Phenylalanine + 9 L-Lysine + 4 L-Tyrosine + 9 L-Threonine + 2 L-Cysteine + 13 L-Leucine + L-Histidine + 10 L-Valine + 11 L-Proline + 8 L-Isoleucine | cytoplasm | - | - | -
r_PAS_chr1-4_0212_subunit_degradation | 661 H2O + 661 ATP + PAS_chr1-4_0212_subunit -> 661 H+ + 661 Phosphate + 19 L-Glutamine + 47 L-Glutamate + 661 ADP + 16 L-Methionine + 28 L-Serine + 32 L-Alanine + 29 L-Aspartate + 31 Glycine + 31 L-Asparagine + 33 L-Arginine + 5 L-Tryptophan + 23 L-Phenylalanine + 43 L-Lysine + 14 L-Tyrosine + 25 L-Threonine + 5 L-Cysteine + 30 L-Leucine + 11 L-Histidine + 24 L-Valine + 29 L-Proline + 35 L-Isoleucine | cytoplasm | - | - | -
r_PAS_chr1-4_0215_subunit_degradation | 767 H2O + 767 ATP + PAS_chr1-4_0215_subunit -> 767 H+ + 767 Phosphate + 18 L-Glutamine + 33 L-Glutamate + 767 ADP + 12 L-Methionine + 47 L-Serine + 25 L-Alanine + 40 L-Aspartate + 25 Glycine + 39 L-Asparagine + 31 L-Arginine + 5 L-Tryptophan + 22 L-Phenylalanine + 52 L-Lysine + 23 L-Tyrosine + 33 L-Threonine + 5 L-Cysteine + 71 L-Leucine + 9 L-Histidine + 36 L-Valine + 21 L-Proline + 44 L-Isoleucine | cytoplasm | - | - | -
r_PAS_chr1-4_0233_SP_degradation | 27 H2O + 27 ATP + PAS_chr1-4_0233_sp -> 27 H+ + 27 Phosphate + L-Glutamine + 27 ADP + L-Methionine + 2 L-Serine + L-Alanine + 4 L-Aspartate + 5 L-Asparagine + L-Arginine + L-Tryptophan + L-Phenylalanine + L-Lysine + 2 L-Leucine + L-Proline | cytoplasm | - | - | -
r_PAS_chr1-4_0243_subunit_degradation | 721 H2O + 721 ATP + PAS_chr1-4_0243_subunit -> 721 H+ + 721 Phosphate + 15 L-Glutamine + 32 L-Glutamate + 721 ADP + 11 L-Methionine + 37 L-Serine + 55 L-Alanine + 32 L-Aspartate + 38 Glycine + 21 L-Asparagine + 34 L-Arginine + L-Tryptophan + 28 L-Phenylalanine + 31 L-Lysine + 17 L-Tyrosine + 26 L-Threonine + 3 L-Cysteine + 50 L-Leucine + 16 L-Histidine + 49 L-Valine + 27 L-Proline + 33 L-Isoleucine | cytoplasm | - | - | -
r_PAS_chr1-4_0247_subunit_degradation | 475 H2O + 475 ATP + PAS_chr1-4_0247_subunit -> 475 H+ + 475 Phosphate + 5 L-Glutamine + 28 L-Glutamate + 475 ADP + 9 L-Methionine + 19 L-Serine + 24 L-Alanine + 19 L-Aspartate + 27 Glycine + 19 L-Asparagine + 27 L-Arginine + 4 L-Tryptophan + 12 L-Phenylalanine + 27 L-Lysine + 4 L-Tyrosine + 21 L-Threonine + 7 L-Cysteine + 35 L-Leucine + 7 L-Histidine + 31 L-Valine + 21 L-Proline + 21 L-Isoleucine | cytoplasm | - | - | -
r_PAS_chr1-4_0254_subunit_degradation | 492 H2O + 492 ATP + PAS_chr1-4_0254_subunit -> 492 H+ + 492 Phosphate + 21 L-Glutamine + 40 L-Glutamate + 492 ADP + 5 L-Methionine + 36 L-Serine + 26 L-Alanine + 21 L-Aspartate + 21 Glycine + 11 L-Asparagine + 10 L-Arginine + L-Tryptophan + 11 L-Phenylalanine + 40 L-Lysine + 6 L-Tyrosine + 17 L-Threonine + L-Cysteine + 43 L-Leucine + 4 L-Histidine + 20 L-Valine + 25 L-Proline + 21 L-Isoleucine | cytoplasm | - | - | -
r_PAS_chr1-4_0274_SP_degradation | 27 H2O + 27 ATP + PAS_chr1-4_0274_sp -> 27 H+ + 27 Phosphate + L-Glutamate + 27 ADP + 2 L-Methionine + 3 L-Alanine + 3 Glycine + 3 L-Phenylalanine + L-Tyrosine + L-Cysteine + 2 L-Leucine + 2 L-Proline + 3 L-Isoleucine | cytoplasm | - | - | -
r_PAS_chr1-4_0287_subunit_degradation | 938 H2O + 938 ATP + PAS_chr1-4_0287_subunit -> 938 H+ + 938 Phosphate + 41 L-Glutamine + 70 L-Glutamate + 938 ADP + 13 L-Methionine + 56 L-Serine + 40 L-Alanine + 41 L-Aspartate + 34 Glycine + 43 L-Asparagine + 44 L-Arginine + 10 L-Tryptophan + 18 L-Phenylalanine + 78 L-Lysine + 27 L-Tyrosine + 30 L-Threonine + 17 L-Cysteine + 50 L-Leucine + 11 L-Histidine + 35 L-Valine + 22 L-Proline + 43 L-Isoleucine | cytoplasm | - | - | -
r_PAS_chr1-4_0299_subunit_degradation | 739 H2O + 739 ATP + PAS_chr1-4_0299_subunit -> 739 H+ + 739 Phosphate + 18 L-Glutamine + 31 L-Glutamate + 739 ADP + 6 L-Methionine + 42 L-Serine + 43 L-Alanine + 28 L-Aspartate + 39 Glycine + 16 L-Asparagine + 31 L-Arginine + 8 L-Tryptophan + 18 L-Phenylalanine + 35 L-Lysine + 21 L-Tyrosine + 48 L-Threonine + 3 L-Cysteine + 56 L-Leucine + 9 L-Histidine + 47 L-Valine + 35 L-Proline + 36 L-Isoleucine | cytoplasm | - | - | -
r_PAS_chr1-4_0304_subunit_degradation | 522 H2O + 522 ATP + PAS_chr1-4_0304_subunit -> 522 H+ + 522 Phosphate + 10 L-Glutamine + 23 L-Glutamate + 522 ADP + 4 L-Methionine + 26 L-Serine + 56 L-Alanine + 19 L-Aspartate + 40 Glycine + 20 L-Asparagine + 11 L-Arginine + L-Tryptophan + 13 L-Phenylalanine + 27 L-Lysine + 7 L-Tyrosine + 18 L-Threonine + 5 L-Cysteine + 33 L-Leucine + 8 L-Histidine + 36 L-Valine + 18 L-Proline + 28 L-Isoleucine | cytoplasm | - | - | -
r_PAS_chr1-4_0313_subunit_degradation | 120 H2O + 120 ATP + PAS_chr1-4_0313_subunit -> 120 H+ + 120 Phosphate + 3 L-Glutamine + 5 L-Glutamate + 120 ADP + 3 L-Methionine + 5 L-Serine + 8 L-Alanine + L-Aspartate + 9 Glycine + 5 L-Asparagine + 6 L-Arginine + 5 L-Tryptophan + 2 L-Phenylalanine + 5 L-Lysine + 7 L-Tyrosine + 5 L-Threonine + 4 L-Leucine + L-Histidine + 8 L-Valine + 5 L-Proline + 7 L-Isoleucine | cytoplasm | - | - | -
r_PAS_chr1-4_0324_subunit_degradation | 1514 H2O + 1514 ATP + PAS_chr1-4_0324_subunit -> 1514 H+ + 1514 Phosphate + 46 L-Glutamine + 64 L-Glutamate + 1514 ADP + 34 L-Methionine + 73 L-Serine + 54 L-Alanine + 74 L-Aspartate + 94 Glycine + 59 L-Asparagine + 68 L-Arginine + 10 L-Tryptophan + 48 L-Phenylalanine + 69 L-Lysine + 43 L-Tyrosine + 69 L-Threonine + 18 L-Cysteine + 101 L-Leucine + 28 L-Histidine + 84 L-Valine + 60 L-Proline + 70 L-Isoleucine | cytoplasm | - | - | -
r_PAS_chr1-4_0325_SP_degradation | 27 H2O + 27 ATP + PAS_chr1-4_0325_sp -> 27 H+ + 27 Phosphate + 4 L-Glutamate + 27 ADP + L-Methionine + 3 L-Serine + 2 L-Alanine + Glycine + 3 L-Asparagine + L-Phenylalanine + 2 L-Threonine + L-Leucine + 3 L-Proline | cytoplasm | - | - | -
r_PAS_chr1-4_0359_subunit_degradation | 146 H2O + 146 ATP + PAS_chr1-4_0359_subunit -> 146 H+ + 146 Phosphate + 5 L-Glutamine + 10 L-Glutamate + 146 ADP + 4 L-Methionine + 7 L-Serine + 2 L-Alanine + 10 L-Aspartate + 3 Glycine + 9 L-Asparagine + 8 L-Arginine + 4 L-Phenylalanine + 7 L-Lysine + 5 L-Tyrosine + 8 L-Threonine + 7 L-Cysteine + 9 L-Leucine + 2 L-Histidine + 5 L-Valine + 5 L-Proline + 4 L-Isoleucine | cytoplasm | - | - | -
r_PAS_chr1-4_0371_subunit_degradation | 174 H2O + 174 ATP + PAS_chr1-4_0371_subunit -> 174 H+ + 174 Phosphate + 5 L-Glutamine + 19 L-Glutamate + 174 ADP + 3 L-Methionine + 4 L-Serine + 9 L-Alanine + 5 L-Aspartate + 6 Glycine + 6 L-Asparagine + 5 L-Arginine + 3 L-Tryptophan + 4 L-Phenylalanine + 14 L-Lysine + 5 L-Tyrosine + 9 L-Threonine + 15 L-Leucine + L-Histidine + 5 L-Valine + 6 L-Proline + 11 L-Isoleucine | cytoplasm | - | - | -
r_PAS_chr1-4_0381_SP_degradation | 27 H2O + 27 ATP + PAS_chr1-4_0381_sp -> 27 H+ + 27 Phosphate + L-Glutamine + 2 L-Glutamate + 27 ADP + L-Methionine + 7 L-Serine + L-Alanine + L-Aspartate + Glycine + 2 L-Asparagine + L-Arginine + L-Tyrosine + L-Proline + 2 L-Isoleucine | cytoplasm | - | - | -
r_PAS_chr1-4_0394_SP_degradation | 27 H2O + 27 ATP + PAS_chr1-4_0394_sp -> 27 H+ + 27 Phosphate + 2 L-Glutamate + 27 ADP + L-Methionine + 4 L-Serine + L-Aspartate + 4 Glycine + L-Asparagine + 2 L-Tyrosine + 2 L-Threonine + 2 L-Leucine + 2 L-Proline | cytoplasm | - | - | -
r_PAS_chr1-4_0420_subunit_degradation | 382 H2O + 382 ATP + PAS_chr1-4_0420_subunit -> 382 H+ + 382 Phosphate + 18 L-Glutamine + 12 L-Glutamate + 382 ADP + 4 L-Methionine + 16 L-Serine + 27 L-Alanine + 8 L-Aspartate + 31 Glycine + 7 L-Asparagine + 15 L-Arginine + 7 L-Tryptophan + 14 L-Phenylalanine + 15 L-Lysine + 11 L-Tyrosine + 22 L-Threonine + 2 L-Cysteine + 35 L-Leucine + 5 L-Histidine + 20 L-Valine + 11 L-Proline + 15 L-Isoleucine | cytoplasm | - | - | -
r_PAS_chr1-4_0421_subunit_degradation | 578 H2O + 578 ATP + PAS_chr1-4_0421_subunit -> 578 H+ + 578 Phosphate + 17 L-Glutamine + 24 L-Glutamate + 578 ADP + 8 L-Methionine + 31 L-Serine + 37 L-Alanine + 34 L-Aspartate + 27 Glycine + 24 L-Asparagine + 20 L-Arginine + L-Tryptophan + 20 L-Phenylalanine + 27 L-Lysine + 10 L-Tyrosine + 28 L-Threonine + 9 L-Cysteine + 32 L-Leucine + 13 L-Histidine + 32 L-Valine + 16 L-Proline + 36 L-Isoleucine | cytoplasm | - | - | -
r_PAS_chr1-4_0423_subunit_degradation | 474 H2O + 474 ATP + PAS_chr1-4_0423_subunit -> 474 H+ + 474 Phosphate + 11 L-Glutamine + 23 L-Glutamate + 474 ADP + 11 L-Methionine + 40 L-Serine + 27 L-Alanine + 11 L-Aspartate + 28 Glycine + 13 L-Asparagine + 21 L-Arginine + 6 L-Tryptophan + 15 L-Phenylalanine + 24 L-Lysine + 13 L-Tyrosine + 20 L-Threonine + 3 L-Cysteine + 34 L-Leucine + 5 L-Histidine + 22 L-Valine + 13 L-Proline + 26 L-Isoleucine | cytoplasm | - | - | -
r_PAS_chr1-4_0425_subunit_degradation | 542 H2O + 542 ATP + PAS_chr1-4_0425_subunit -> 542 H+ + 542 Phosphate + 10 L-Glutamine + 30 L-Glutamate + 542 ADP + 10 L-Methionine + 26 L-Serine + 32 L-Alanine + 25 L-Aspartate + 25 Glycine + 20 L-Asparagine + 27 L-Arginine + 4 L-Tryptophan + 12 L-Phenylalanine + 37 L-Lysine + 7 L-Tyrosine + 30 L-Threonine + 9 L-Cysteine + 45 L-Leucine + 9 L-Histidine + 25 L-Valine + 22 L-Proline + 13 L-Isoleucine | cytoplasm | - | - | -
r_PAS_chr1-4_0426_SP_degradation | 26 H2O + 26 ATP + PAS_chr1-4_0426_sp -> 26 H+ + 26 Phosphate + L-Glutamine + 26 ADP + L-Methionine + 3 L-Serine + 4 L-Alanine + L-Asparagine + L-Phenylalanine + L-Lysine + L-Threonine + 2 L-Leucine + 2 L-Valine + 3 L-Isoleucine | cytoplasm | - | - | -
r_PAS_chr1-4_0441_SP_degradation | 24 H2O + 24 ATP + PAS_chr1-4_0441_sp -> 24 H+ + 24 Phosphate + L-Glutamine + 24 ADP + L-Methionine + L-Serine + 2 L-Asparagine + 2 L-Arginine + 5 L-Leucine + 3 L-Valine + 2 L-Proline + 2 L-Isoleucine | cytoplasm | - | - | -
r_PAS_chr1-4_0445_subunit_degradation | 209 H2O + 209 ATP + PAS_chr1-4_0445_subunit -> 209 H+ + 209 Phosphate + 5 L-Glutamine + 16 L-Glutamate + 209 ADP + 3 L-Methionine + 17 L-Serine + 24 L-Alanine + 6 L-Aspartate + 8 Glycine + 7 L-Asparagine + 5 L-Arginine + 4 L-Phenylalanine + 10 L-Lysine + 2 L-Tyrosine + 6 L-Threonine + 15 L-Leucine + 2 L-Histidine + 16 L-Valine + 5 L-Proline + 11 L-Isoleucine | cytoplasm | - | - | -
r_PAS_chr1-4_0448_SP_degradation | 27 H2O + 27 ATP + PAS_chr1-4_0448_sp -> 27 H+ + 27 Phosphate + L-Glutamine + 27 ADP + L-Methionine + L-Serine + 2 L-Alanine + 2 Glycine + L-Phenylalanine + L-Lysine + 4 L-Threonine + 4 L-Leucine + 4 L-Valine | cytoplasm | - | - | -
r_PAS_chr1-4_0458_subunit_degradation | 790 H2O + 790 ATP + PAS_chr1-4_0458_subunit -> 790 H+ + 790 Phosphate + 20 L-Glutamine + 35 L-Glutamate + 790 ADP + 24 L-Methionine + 45 L-Serine + 47 L-Alanine + 34 L-Aspartate + 60 Glycine + 24 L-Asparagine + 23 L-Arginine + 3 L-Tryptophan + 22 L-Phenylalanine + 44 L-Lysine + 17 L-Tyrosine + 35 L-Threonine + 13 L-Cysteine + 45 L-Leucine + 12 L-Histidine + 35 L-Valine + 28 L-Proline + 43 L-Isoleucine | cytoplasm | - | - | -
r_PAS_chr1-4_0459_subunit_degradation | 555 H2O + 555 ATP + PAS_chr1-4_0459_subunit -> 555 H+ + 555 Phosphate + 23 L-Glutamine + 29 L-Glutamate + 555 ADP + 12 L-Methionine + 41 L-Serine + 11 L-Alanine + 20 L-Aspartate + 19 Glycine + 33 L-Asparagine + 17 L-Arginine + 6 L-Tryptophan + 20 L-Phenylalanine + 21 L-Lysine + 17 L-Tyrosine + 22 L-Threonine + 3 L-Cysteine + 61 L-Leucine + 8 L-Histidine + 23 L-Valine + 15 L-Proline + 27 L-Isoleucine | cytoplasm | - | - | -
r_PAS_chr1-4_0465_subunit_degradation | 375 H2O + 375 ATP + PAS_chr1-4_0465_subunit -> 375 H+ + 375 Phosphate + 6 L-Glutamine + 20 L-Glutamate + 375 ADP + 7 L-Methionine + 28 L-Serine + 33 L-Alanine + 16 L-Aspartate + 13 Glycine + 17 L-Asparagine + 15 L-Arginine + 9 L-Phenylalanine + 22 L-Lysine + 9 L-Tyrosine + 20 L-Threonine + L-Cysteine + 25 L-Leucine + 3 L-Histidine + 18 L-Valine + 6 L-Proline + 22 L-Isoleucine | cytoplasm | - | - | -
r_PAS_chr1-4_0468_subunit_degradation | 651 H2O + 651 ATP + PAS_chr1-4_0468_subunit -> 651 H+ + 651 Phosphate + 18 L-Glutamine + 36 L-Glutamate + 651 ADP + 9 L-Methionine + 41 L-Serine + 33 L-Alanine + 25 L-Aspartate + 36 Glycine + 27 L-Asparagine + 27 L-Arginine + 5 L-Tryptophan + 23 L-Phenylalanine + 27 L-Lysine + 25 L-Tyrosine + 28 L-Threonine + 9 L-Cysteine + 38 L-Leucine + 12 L-Histidine + 41 L-Valine + 19 L-Proline + 23 L-Isoleucine | cytoplasm | - | - | -
r_PAS_chr1-4_0470_SP_degradation | 27 H2O + 27 ATP + PAS_chr1-4_0470_sp -> 27 H+ + 27 Phosphate + 27 ADP + L-Methionine + 2 L-Serine + L-Aspartate + L-Asparagine + L-Tryptophan + 2 L-Phenylalanine + 2 L-Lysine + 3 L-Tyrosine + L-Cysteine + 3 L-Leucine + 2 L-Valine + 2 L-Proline | cytoplasm | - | - | -
r_PAS_chr1-4_0475_SP_degradation | 27 H2O + 27 ATP + PAS_chr1-4_0475_sp -> 27 H+ + 27 Phosphate + 27 ADP + L-Methionine + 5 L-Serine + L-Alanine + Glycine + L-Asparagine + L-Arginine + L-Threonine + L-Cysteine + 3 L-Leucine + L-Histidine + 2 L-Valine + 3 L-Isoleucine | cytoplasm | - | - | -
r_PAS_chr1-4_0487_subunit_degradation | 230 H2O + 230 ATP + PAS_chr1-4_0487_subunit -> 230 H+ + 230 Phosphate + 7 L-Glutamine + 5 L-Glutamate + 230 ADP + 2 L-Methionine + 14 L-Serine + 18 L-Alanine + 4 L-Aspartate + 14 Glycine + 4 L-Asparagine + 11 L-Arginine + 2 L-Tryptophan + 8 L-Phenylalanine + 6 L-Lysine + 11 L-Tyrosine + 12 L-Threonine + L-Cysteine + 23 L-Leucine + 5 L-Histidine + 14 L-Valine + 7 L-Proline + 10 L-Isoleucine | cytoplasm | - | - | -
r_PAS_chr1-4_0514_subunit_degradation | 989 H2O + 989 ATP + PAS_chr1-4_0514_subunit -> 989 H+ + 989 Phosphate + 46 L-Glutamine + 53 L-Glutamate + 989 ADP + 10 L-Methionine + 58 L-Serine + 43 L-Alanine + 51 L-Aspartate + 35 Glycine + 51 L-Asparagine + 34 L-Arginine + 15 L-Tryptophan + 37 L-Phenylalanine + 65 L-Lysine + 26 L-Tyrosine + 39 L-Threonine + 5 L-Cysteine + 68 L-Leucine + 14 L-Histidine + 40 L-Valine + 26 L-Proline + 46 L-Isoleucine | cytoplasm | - | - | -
r_PAS_chr1-4_0538_subunit_degradation | 913 H2O + 913 ATP + PAS_chr1-4_0538_subunit -> 913 H+ + 913 Phosphate + 35 L-Glutamine + 37 L-Glutamate + 913 ADP + 14 L-Methionine + 53 L-Serine + 62 L-Alanine + 41 L-Aspartate + 48 Glycine + 33 L-Asparagine + 31 L-Arginine + 8 L-Tryptophan + 32 L-Phenylalanine + 51 L-Lysine + 28 L-Tyrosine + 35 L-Threonine + 9 L-Cysteine + 71 L-Leucine + 13 L-Histidine + 40 L-Valine + 15 L-Proline + 48 L-Isoleucine | cytoplasm | - | - | -
r_PAS_chr1-4_0558_subunit_degradation | 577 H2O + 577 ATP + PAS_chr1-4_0558_subunit -> 577 H+ + 577 Phosphate + 15 L-Glutamine + 32 L-Glutamate + 577 ADP + 8 L-Methionine + 34 L-Serine + 19 L-Alanine + 29 L-Aspartate + 22 Glycine + 20 L-Asparagine + 28 L-Arginine + 10 L-Tryptophan + 23 L-Phenylalanine + 22 L-Lysine + 19 L-Tyrosine + 34 L-Threonine + 5 L-Cysteine + 35 L-Leucine + 12 L-Histidine + 31 L-Valine + 22 L-Proline + 25 L-Isoleucine | cytoplasm | - | - | -
r_PAS_chr1-4_0570_subunit_degradation | 698 H2O + 698 ATP + PAS_chr1-4_0570_subunit -> 698 H+ + 698 Phosphate + 13 L-Glutamine + 21 L-Glutamate + 698 ADP + 19 L-Methionine + 42 L-Serine + 32 L-Alanine + 24 L-Aspartate + 54 Glycine + 16 L-Asparagine + 18 L-Arginine + 9 L-Tryptophan + 45 L-Phenylalanine + 27 L-Lysine + 25 L-Tyrosine + 31 L-Threonine + 9 L-Cysteine + 42 L-Leucine + 3 L-Histidine + 44 L-Valine + 17 L-Proline + 47 L-Isoleucine | cytoplasm | - | - | -
r_PAS_chr1-4_0575_subunit_degradation | 117 H2O + 117 ATP + PAS_chr1-4_0575_subunit -> 117 H+ + 117 Phosphate + 3 L-Glutamine + 6 L-Glutamate + 117 ADP + 2 L-Methionine + 8 L-Serine + 8 L-Alanine + L-Aspartate + 4 Glycine + 2 L-Asparagine + 4 L-Arginine + 6 L-Phenylalanine + 9 L-Lysine + 2 L-Tyrosine + 7 L-Threonine + 9 L-Leucine + L-Histidine + 6 L-Valine + 7 L-Proline + 6 L-Isoleucine | cytoplasm | - | - | -
r_PAS_chr1-4_0593_subunit_degradation | 474 H2O + 474 ATP + PAS_chr1-4_0593_subunit -> 474 H+ + 474 Phosphate + 9 L-Glutamine + 30 L-Glutamate + 474 ADP + 9 L-Methionine + 29 L-Serine + 37 L-Alanine + 16 L-Aspartate + 25 Glycine + 13 L-Asparagine + 13 L-Arginine + L-Tryptophan + 17 L-Phenylalanine + 22 L-Lysine + 12 L-Tyrosine + 19 L-Threonine + 5 L-Cysteine + 31 L-Leucine + 4 L-Histidine + 27 L-Valine + 24 L-Proline + 23 L-Isoleucine | cytoplasm | - | - | -
r_PAS_chr1-4_0615_subunit_degradation | 410 H2O + 410 ATP + PAS_chr1-4_0615_subunit -> 410 H+ + 410 Phosphate + 9 L-Glutamine + 12 L-Glutamate + 410 ADP + 4 L-Methionine + 27 L-Serine + 37 L-Alanine + 6 L-Aspartate + 38 Glycine + 7 L-Asparagine + 8 L-Arginine + 20 L-Phenylalanine + 17 L-Lysine + 12 L-Tyrosine + 23 L-Threonine + 4 L-Cysteine + 35 L-Leucine + 2 L-Histidine + 16 L-Valine + 17 L-Proline + 23 L-Isoleucine | cytoplasm | - | - | -
r_PAS_chr1-4_0617_SP_degradation | 27 H2O + 27 ATP + PAS_chr1-4_0617_sp -> 27 H+ + 27 Phosphate + 2 L-Glutamate + 27 ADP + L-Methionine + 4 L-Serine + L-Alanine + L-Aspartate + 2 Glycine + 2 L-Lysine + 2 L-Tyrosine + 2 L-Leucine + 2 L-Valine + L-Proline + L-Isoleucine | cytoplasm | - | - | -
r_PAS_chr1-4_0632_subunit_degradation | 1275 H2O + 1275 ATP + PAS_chr1-4_0632_subunit -> 1275 H+ + 1275 Phosphate + 25 L-Glutamine + 58 L-Glutamate + 1275 ADP + 16 L-Methionine + 65 L-Serine + 104 L-Alanine + 45 L-Aspartate + 79 Glycine + 50 L-Asparagine + 41 L-Arginine + 2 L-Tryptophan + 28 L-Phenylalanine + 68 L-Lysine + 20 L-Tyrosine + 57 L-Threonine + 11 L-Cysteine + 89 L-Leucine + 19 L-Histidine + 90 L-Valine + 53 L-Proline + 62 L-Isoleucine | cytoplasm | - | - | -
r_PAS_chr1-4_0645_subunit_degradation | 716 H2O + 716 ATP + PAS_chr1-4_0645_subunit -> 716 H+ + 716 Phosphate + 24 L-Glutamine + 33 L-Glutamate + 716 ADP + 9 L-Methionine + 37 L-Serine + 32 L-Alanine + 32 L-Aspartate + 29 Glycine + 22 L-Asparagine + 28 L-Arginine + 7 L-Tryptophan + 27 L-Phenylalanine + 47 L-Lysine + 19 L-Tyrosine + 32 L-Threonine + 5 L-Cysteine + 54 L-Leucine + 10 L-Histidine + 39 L-Valine + 31 L-Proline + 35 L-Isoleucine | cytoplasm | - | - | -
r_PAS_chr1-4_0663_subunit_degradation | 357 H2O + 357 ATP + PAS_chr1-4_0663_subunit -> 357 H+ + 357 Phosphate + 11 L-Glutamine + 18 L-Glutamate + 357 ADP + 7 L-Methionine + 24 L-Serine + 21 L-Alanine + 13 L-Aspartate + 13 Glycine + 17 L-Asparagine + 11 L-Arginine + 3 L-Tryptophan + 13 L-Phenylalanine + 20 L-Lysine + 7 L-Tyrosine + 11 L-Threonine + 2 L-Cysteine + 38 L-Leucine + 3 L-Histidine + 20 L-Valine + 9 L-Proline + 15 L-Isoleucine | cytoplasm | - | - | -
r_PAS_chr1-4_0673_SP_degradation | 27 H2O + 27 ATP + PAS_chr1-4_0673_sp -> 27 H+ + 27 Phosphate + 27 ADP + L-Methionine + 5 L-Serine + 2 L-Alanine + L-Aspartate + 2 L-Phenylalanine + L-Lysine + 2 L-Tyrosine + 3 L-Leucine + 4 L-Valine | cytoplasm | - | - | -
r_PAS_chr1-4_0675_subunit_degradation | 605 H2O + 605 ATP + PAS_chr1-4_0675_subunit -> 605 H+ + 605 Phosphate + 16 L-Glutamine + 29 L-Glutamate + 605 ADP + 8 L-Methionine + 41 L-Serine + 23 L-Alanine + 32 L-Aspartate + 20 Glycine + 26 L-Asparagine + 18 L-Arginine + 3 L-Tryptophan + 30 L-Phenylalanine + 41 L-Lysine + 25 L-Tyrosine + 25 L-Threonine + 4 L-Cysteine + 37 L-Leucine + 12 L-Histidine + 29 L-Valine + 17 L-Proline + 31 L-Isoleucine | cytoplasm | - | - | -
r_PAS_chr1-4_0685_SP_degradation | 27 H2O + 27 ATP + PAS_chr1-4_0685_sp -> 27 H+ + 27 Phosphate + L-Glutamine + 27 ADP + L-Methionine + 2 L-Aspartate + Glycine + 2 L-Asparagine + L-Arginine + 2 L-Lysine + L-Tyrosine + 2 L-Threonine + 2 L-Leucine + 3 L-Valine + 3 L-Isoleucine | cytoplasm | - | - | -
r_PAS_chr1-4_0696_SP_degradation | 27 H2O + 27 ATP + PAS_chr1-4_0696_sp -> 27 H+ + 27 Phosphate + 27 ADP + L-Methionine + 2 L-Serine + 3 L-Alanine + Glycine + L-Asparagine + 2 L-Arginine + L-Tryptophan + L-Phenylalanine + L-Threonine + 5 L-Leucine + 2 L-Valine + L-Isoleucine | cytoplasm | - | - | -
r_PAS_chr1-4_0703_subunit_degradation | 798 H2O + 798 ATP + PAS_chr1-4_0703_subunit -> 798 H+ + 798 Phosphate + 27 L-Glutamine + 47 L-Glutamate + 798 ADP + 10 L-Methionine + 54 L-Serine + 26 L-Alanine + 41 L-Aspartate + 25 Glycine + 25 L-Asparagine + 29 L-Arginine + 9 L-Tryptophan + 30 L-Phenylalanine + 55 L-Lysine + 13 L-Tyrosine + 31 L-Threonine + 12 L-Cysteine + 61 L-Leucine + 13 L-Histidine + 39 L-Valine + 31 L-Proline + 37 L-Isoleucine | cytoplasm | - | - | -
r_PAS_chr2-1_0055_SP_degradation | 27 H2O + 27 ATP + PAS_chr2-1_0055_sp -> 27 H+ + 27 Phosphate + L-Glutamine + L-Glutamate + 27 ADP + L-Methionine + 3 L-Alanine + 5 Glycine + L-Tyrosine + L-Threonine + 3 L-Leucine + 2 L-Valine + 2 L-Proline + L-Isoleucine | cytoplasm | - | - | -
r_PAS_chr2-1_0057_SP_degradation | 27 H2O + 27 ATP + PAS_chr2-1_0057_sp -> 27 H+ + 27 Phosphate + L-Glutamine + L-Glutamate + 27 ADP + L-Methionine + 4 L-Serine + L-Alanine + L-Aspartate + 2 Glycine + L-Asparagine + L-Arginine + L-Phenylalanine + 3 L-Lysine + L-Threonine + 2 L-Valine + L-Proline | cytoplasm | - | - | -
r_PAS_chr2-1_0065_SP_degradation | 27 H2O + 27 ATP + PAS_chr2-1_0065_sp -> 27 H+ + 27 Phosphate + L-Glutamine + 2 L-Glutamate + 27 ADP + L-Methionine + 4 L-Serine + 3 L-Aspartate + Glycine + 3 L-Asparagine + 2 L-Phenylalanine + L-Lysine + L-Tyrosine + L-Leucine + L-Valine | cytoplasm | - | - | -
r_PAS_chr2-1_0089_subunit_degradation | 1301 H2O + 1301 ATP + PAS_chr2-1_0089_subunit -> 1301 H+ + 1301 Phosphate + 46 L-Glutamine + 71 L-Glutamate + 1301 ADP + 17 L-Methionine + 83 L-Serine + 63 L-Alanine + 55 L-Aspartate + 68 Glycine + 42 L-Asparagine + 50 L-Arginine + 15 L-Tryptophan + 45 L-Phenylalanine + 63 L-Lysine + 35 L-Tyrosine + 43 L-Threonine + 9 L-Cysteine + 83 L-Leucine + 32 L-Histidine + 65 L-Valine + 54 L-Proline + 63 L-Isoleucine | cytoplasm | - | - | -
r_PAS_chr2-1_0090_subunit_degradation | 664 H2O + 664 ATP + PAS_chr2-1_0090_subunit -> 664 H+ + 664 Phosphate + 16 L-Glutamine + 31 L-Glutamate + 664 ADP + 14 L-Methionine + 34 L-Serine + 36 L-Alanine + 23 L-Aspartate + 32 Glycine + 26 L-Asparagine + 16 L-Arginine + 6 L-Tryptophan + 20 L-Phenylalanine + 51 L-Lysine + 20 L-Tyrosine + 30 L-Threonine + 8 L-Cysteine + 49 L-Leucine + 13 L-Histidine + 22 L-Valine + 28 L-Proline + 37 L-Isoleucine | cytoplasm | - | - | -
r_PAS_chr2-1_0100_subunit_degradation | 319 H2O + 319 ATP + PAS_chr2-1_0100_subunit -> 319 H+ + 319 Phosphate + 10 L-Glutamine + 39 L-Glutamate + 319 ADP + 3 L-Methionine + 20 L-Serine + 22 L-Alanine + 21 L-Aspartate + 10 Glycine + 13 L-Asparagine + 5 L-Arginine + L-Tryptophan + 5 L-Phenylalanine + 23 L-Lysine + 4 L-Tyrosine + 12 L-Threonine + 16 L-Leucine + 5 L-Histidine + 19 L-Valine + 9 L-Proline + 10 L-Isoleucine | cytoplasm | - | - | -
r_PAS_chr2-1_0103_SP_degradation | 28 H2O + 28 ATP + PAS_chr2-1_0103_sp -> 28 H+ + 28 Phosphate + L-Glutamine + L-Glutamate + 28 ADP + L-Methionine + 3 L-Serine + 3 L-Alanine + 2 L-Phenylalanine + L-Threonine + 5 L-Leucine + L-Valine + L-Proline + 3 L-Isoleucine | cytoplasm | - | - | -
r_PAS_chr2-1_0111_subunit_degradation | 289 H2O + 289 ATP + PAS_chr2-1_0111_subunit -> 289 H+ + 289 Phosphate + 10 L-Glutamine + 14 L-Glutamate + 289 ADP + 3 L-Methionine + 15 L-Serine + 8 L-Alanine + 14 L-Aspartate + 15 Glycine + 10 L-Asparagine + 13 L-Arginine + 2 L-Tryptophan + 6 L-Phenylalanine + 18 L-Lysine + 8 L-Tyrosine + 10 L-Threonine + 2 L-Cysteine + 27 L-Leucine + 4 L-Histidine + 9 L-Valine + 14 L-Proline + 22 L-Isoleucine | cytoplasm | - | - | -
r_PAS_chr2-1_0120_subunit_degradation | 475 H2O + 475 ATP + PAS_chr2-1_0120_subunit -> 475 H+ + 475 Phosphate + 10 L-Glutamine + 21 L-Glutamate + 475 ADP + 10 L-Methionine + 37 L-Serine + 23 L-Alanine + 16 L-Aspartate + 26 Glycine + 20 L-Asparagine + 14 L-Arginine + L-Tryptophan + 12 L-Phenylalanine + 25 L-Lysine + 13 L-Tyrosine + 25 L-Threonine + 5 L-Cysteine + 36 L-Leucine + 6 L-Histidine + 27 L-Valine + 16 L-Proline + 24 L-Isoleucine | cytoplasm | - | - | -
r_PAS_chr2-1_0123_subunit_degradation | 1326 H2O + 1326 ATP + PAS_chr2-1_0123_subunit -> 1326 H+ + 1326 Phosphate + 41 L-Glutamine + 56 L-Glutamate + 1326 ADP + 14 L-Methionine + 91 L-Serine + 42 L-Alanine + 70 L-Aspartate + 51 Glycine + 52 L-Asparagine + 47 L-Arginine + 18 L-Tryptophan + 36 L-Phenylalanine + 80 L-Lysine + 45 L-Tyrosine + 56 L-Threonine + 17 L-Cysteine + 102 L-Leucine + 29 L-Histidine + 64 L-Valine + 42 L-Proline + 68 L-Isoleucine | cytoplasm | - | - | -
r_PAS_chr2-1_0125_subunit_degradation | 1595 H2O + 1595 ATP + PAS_chr2-1_0125_subunit -> 1595 H+ + 1595 Phosphate + 53 L-Glutamine + 91 L-Glutamate + 1595 ADP + 45 L-Methionine + 78 L-Serine + 67 L-Alanine + 77 L-Aspartate + 83 Glycine + 43 L-Asparagine + 86 L-Arginine + 9 L-Tryptophan + 46 L-Phenylalanine + 71 L-Lysine + 43 L-Tyrosine + 77 L-Threonine + 17 L-Cysteine + 101 L-Leucine + 31 L-Histidine + 66 L-Valine + 55 L-Proline + 89 L-Isoleucine | cytoplasm | - | - | -
r_PAS_chr2-1_0140_SP_degradation | 40 H2O + 40 ATP + PAS_chr2-1_0140_sp -> 40 H+ + 40 Phosphate + 40 ADP + 3 L-Methionine + 2 L-Serine + 5 L-Alanine + L-Arginine + L-Tryptophan + L-Phenylalanine + 2 L-Lysine + L-Tyrosine + L-Threonine + 7 L-Leucine + 4 L-Valine + 3 L-Proline | cytoplasm | - | - | -
r_PAS_chr2-1_0146_subunit_degradation | 215 H2O + 215 ATP + PAS_chr2-1_0146_subunit -> 215 H+ + 215 Phosphate + 6 L-Glutamine + 15 L-Glutamate + 215 ADP + 4 L-Methionine + 10 L-Serine + 9 L-Alanine + 8 L-Aspartate + 8 Glycine + 12 L-Asparagine + 7 L-Arginine + 6 L-Phenylalanine + 13 L-Lysine + 11 L-Tyrosine + 8 L-Threonine + 18 L-Leucine + 5 L-Histidine + 14 L-Valine + 6 L-Proline + 7 L-Isoleucine | cytoplasm | - | - | -
r_PAS_chr2-1_0163_subunit_degradation | 1420 H2O + 1420 ATP + PAS_chr2-1_0163_subunit -> 1420 H+ + 1420 Phosphate + 45 L-Glutamine + 73 L-Glutamate + 1420 ADP + 26 L-Methionine + 77 L-Serine + 63 L-Alanine + 66 L-Aspartate + 54 Glycine + 59 L-Asparagine + 55 L-Arginine + 8 L-Tryptophan + 50 L-Phenylalanine + 84 L-Lysine + 44 L-Tyrosine + 64 L-Threonine + 21 L-Cysteine + 102 L-Leucine + 17 L-Histidine + 70 L-Valine + 47 L-Proline + 69 L-Isoleucine | cytoplasm | - | - | -
r_PAS_chr2-1_0166_subunit_degradation | 451 H2O + 451 ATP + PAS_chr2-1_0166_subunit -> 451 H+ + 451 Phosphate + 12 L-Glutamine + 15 L-Glutamate + 451 ADP + 10 L-Methionine + 38 L-Serine + 27 L-Alanine + 10 L-Aspartate + 32 Glycine + 11 L-Asparagine + 14 L-Arginine + 6 L-Tryptophan + 19 L-Phenylalanine + 13 L-Lysine + 16 L-Tyrosine + 27 L-Threonine + 2 L-Cysteine + 37 L-Leucine + 10 L-Histidine + 20 L-Valine + 13 L-Proline + 16 L-Isoleucine | cytoplasm | - | - | -
r_PAS_chr2-1_0168_subunit_degradation | 1086 H2O + 1086 ATP + PAS_chr2-1_0168_subunit -> 1086 H+ + 1086 Phosphate + 39 L-Glutamine + 51 L-Glutamate + 1086 ADP + 10 L-Methionine + 65 L-Serine + 58 L-Alanine + 43 L-Aspartate + 61 Glycine + 52 L-Asparagine + 36 L-Arginine + 8 L-Tryptophan + 27 L-Phenylalanine + 57 L-Lysine + 31 L-Tyrosine + 40 L-Threonine + 6 L-Cysteine + 75 L-Leucine + 13 L-Histidine + 58 L-Valine + 34 L-Proline + 73 L-Isoleucine | cytoplasm | - | - | -
r_PAS_chr2-1_0197_subunit_degradation | 681 H2O + 681 ATP + PAS_chr2-1_0197_subunit -> 681 H+ + 681 Phosphate + 17 L-Glutamine + 35 L-Glutamate + 681 ADP + 12 L-Methionine + 41 L-Serine + 26 L-Alanine + 23 L-Aspartate + 39 Glycine + 22 L-Asparagine + 23 L-Arginine + 17 L-Tryptophan + 20 L-Phenylalanine + 32 L-Lysine + 20 L-Tyrosine + 34 L-Threonine + 7 L-Cysteine + 45 L-Leucine + 14 L-Histidine + 42 L-Valine + 25 L-Proline + 31 L-Isoleucine | cytoplasm | - | - | -
r_PAS_chr2-1_0199_SP_degradation | 27 H2O + 27 ATP + PAS_chr2-1_0199_sp -> 27 H+ + 27 Phosphate + 2 L-Glutamate + 27 ADP + L-Methionine + L-Alanine + L-Aspartate + Glycine + 2 L-Lysine + L-Tyrosine + 2 L-Threonine + L-Cysteine + 3 L-Leucine + L-Histidine + 2 L-Valine + 2 L-Proline + L-Isoleucine | cytoplasm | - | - | -
r_PAS_chr2-1_0212_SP_degradation | 27 H2O + 27 ATP + PAS_chr2-1_0212_sp -> 27 H+ + 27 Phosphate + 2 L-Glutamine + 27 ADP + 2 L-Methionine + 3 L-Serine + L-Asparagine + L-Arginine + L-Phenylalanine + 2 L-Threonine + 2 L-Cysteine + 3 L-Leucine + 2 L-Valine + L-Proline + L-Isoleucine | cytoplasm | - | - | -
r_PAS_chr2-1_0226_subunit_degradation | 340 H2O + 340 ATP + PAS_chr2-1_0226_subunit -> 340 H+ + 340 Phosphate + 17 L-Glutamine + 12 L-Glutamate + 340 ADP + 17 L-Methionine + 20 L-Serine + 16 L-Alanine + 10 L-Aspartate + 14 Glycine + 10 L-Asparagine + 15 L-Arginine + 2 L-Tryptophan + 17 L-Phenylalanine + 15 L-Lysine + 9 L-Tyrosine + 18 L-Threonine + 4 L-Cysteine + 17 L-Leucine + 4 L-Histidine + 13 L-Valine + 19 L-Proline + 14 L-Isoleucine | cytoplasm | - | - | -